tetrahydromonapterin biosynthesis in an organism or community that the file does not name
Subsystem of PC (cumbof/muODE), a genome-scale metabolic model of an organism or community that the file does not name. It holds 5 reactions and 1 gene.

reaction | equation | compartment | EC | gene rule | PMID
rxn00299_c0: GTP 7,8-8,9-dihydrolase | H2O + GTP -> 2 H+ + Formate + 7,8-Dihydroneopterin 3'-triphosphate | cytosol | 3.5.4.16 | CP102288_1_140 | -
rxn03419_c0: formamidopyrimidine nucleoside triphosphate amidohydrolase | H2O + Formamidopyrimidine nucleoside triphosphate <-> H+ + Formate + 2,5-Diaminopyrimidine nucleoside triphosphate | cytosol | 3.5.4.16 | CP102288_1_140 | -
rxn03421_c0: 2,5-Diaminopyrimidine nucleoside triphosphate mutase | 2,5-Diaminopyrimidine nucleoside triphosphate <-> 2,5-Diamino-6-(5'-triphosphoryl-3',4'-trihydroxy-2'-oxopentyl)- amino-4-oxopyrimidine | cytosol | 3.5.4.16 | CP102288_1_140 | -
rxn03174_c0: 2-Amino-4-hydroxy-6-(erythro-1,2,3-trihydroxypropyl) dihydropteridine triphosphate hydrolase | 2,5-Diamino-6-(5'-triphosphoryl-3',4'-trihydroxy-2'-oxopentyl)- amino-4-oxopyrimidine -> H2O + 7,8-Dihydroneopterin 3'-triphosphate | cytosol | 3.5.4.16 | CP102288_1_140 | -
rxn00302_c0: GTP 8,9-hydrolase | H2O + GTP -> H+ + Formamidopyrimidine nucleoside triphosphate | cytosol | 3.5.4.16 | CP102288_1_140 | -